AGORA2 Bacillus cereus VD166: Alanine and aspartate metabolism
Organism: Bacillus cereus VD166
16 reactions and 39 genes.

1. L-alanine dehydrogenase, EC 1.4.1.1
   L-alanine + H2O + NAD+ → H+ + NADH + Ammonium + Pyruvate  (cytosol)
   Genes: 1053240.3.256.peg or 1053240.3.5780.peg

2. ala-L[c]:3-oxopropanoate aminotransferase, EC 2.6.1.18
   2-methyl-3-oxopropanoate + L-alanine ⇌ (S)-3-aminoisobutyric acid + Pyruvate  (cytosol)
   Genes: WP_000312927.1 or WP_000648383.1
   MetaNetX MNXR6030

3. Alanine Racemase, EC 5.1.1.1
   L-alanine ⇌ D-alanine  (cytosol)
   Genes: 1053240.3.2864.peg or 1053240.3.4986.peg
   Rhea 20252; KEGG R00401; MetaNetX MNXR95693

4. D-alanine--D-alanine ligase (EC 6.3.2.4)
   2 D-alanine + ATP → ADP + D-Alanyl-D-alanine + H+ + phosphate  (cytosol)
   MetaNetX MNXR614

5. D-Amino acid dehydrogenase, EC 1.4.99.1
   D-alanine + FAD + H2O → FADH2 + Ammonium + Pyruvate  (cytosol)
   Genes: IK9_RS11400
   MetaNetX MNXR82105

6. D-Aspartate:2-oxoglutarate aminotransferase
   4-hydroxy-2-oxoglutarate(2-) + D-aspartate ⇌ erythro-4-hydroxy-L-glutamate(1-) + Oxaloacetate  (cytosol)
   Genes: WP_000312927.1 or WP_000648383.1

7. Aspartate Transaminase, EC 2.6.1.1
   2-Oxoglutarate + L-aspartate ⇌ L-glutamate + Oxaloacetate  (cytosol)
   Genes: 1053240.3.1119.peg or 1053240.3.1931.peg or 1053240.3.2241.peg or 1053240.3.2314.peg or 1053240.3.2371.peg or 1053240.3.2399.peg or 1053240.3.2942.peg or 1053240.3.3312.peg or 1053240.3.5214.peg or 1053240.3.5335.peg or 1053240.3.5482.peg
   Rhea 21827; KEGG R00355; MetaNetX MNXR96079

8. D-Aspartate Oxidase
   D-aspartate + H2O + O2 → Hydrogen peroxide + Ammonium + Oxaloacetate  (cytosol)
   Genes: WP_001215262.1

9. N-Acetyl-L-Aspartate Amidohydrolase, EC 3.5.1.15
   N-acetyl-L-aspartate(2-) + H2O → Acetate + L-aspartate  (cytosol)
   Genes: IK9_RS13570
   MetaNetX MNXR101806

10. Argininosuccinate Synthase, EC 6.3.4.5
   L-aspartate + ATP + L-citrulline → AMP + N(omega)-(L-Arginino)succinate + H+ + Diphosphate  (cytosol)
   Genes: 1053240.3.249_23.peg or 1053240.3.5197_23.peg
   Rhea 10935; KEGG R01954; MetaNetX MNXR95949

11. Argininosuccinate Lyase, EC 4.3.2.1
   N(omega)-(L-Arginino)succinate ⇌ L-arginine + Fumarate  (cytosol)
   Genes: 1053240.3.1322_26.peg or 1053240.3.250_26.peg or 1053240.3.4946_25.peg
   Rhea 24023; KEGG R01086; MetaNetX MNXR95948

12. Asparagine Synthase (Glutamine-Hydrolysing), EC 6.3.5.4
   L-aspartate + ATP + L-glutamine + H2O → AMP + L-asparagine + L-glutamate + H+ + Diphosphate  (cytosol)
   Genes: 1053240.3.2719_12.peg or 1053240.3.3158_11.peg or 1053240.3.3699_14.peg or 1053240.3.5307_13.peg
   Rhea 12231; KEGG R00578; MetaNetX MNXR96059

13. L-Asparagine Amidohydrolase / Cyanoamino Acid Metabolism / Nitrogen Metabolism Ec:3.5.1.1 Ec:3.5.1.38
   L-asparagine + H2O → L-aspartate + Ammonium  (cytosol)
   Genes: 1053240.3.1870_16.peg or 1053240.3.3362_15.peg
   MetaNetX MNXR81754

14. asparagine synthetase, EC 6.3.1.1
   L-aspartate + ATP + Ammonium → AMP + L-asparagine + H+ + Diphosphate  (cytosol)
   Genes: 1053240.3.3104.peg
   MetaNetX MNXR81756

15. L Aspartate ammonia ligase ADP forming, irreversible
   L-aspartate + ATP + Ammonium → ADP + L-asparagine + H+ + phosphate  (cytosol)
   Genes: WP_000287815.1

16. L-aspartase, EC 4.3.1.1
   L-aspartate → Fumarate + Ammonium  (cytosol)
   Genes: WP_001251924.1 or IK9_RS29140 or WP_000562128.1 or IK9_RS15570 or IK9_RS09430 or WP_000224188.1
   Rhea 16604; KEGG R00490; MetaNetX MNXR96099

Genes: 1053240.3.256.peg, 1053240.3.5780.peg, 1053240.3.2864.peg, 1053240.3.4986.peg, 1053240.3.1322_26.peg, 1053240.3.250_26.peg, 1053240.3.4946_25.peg, 1053240.3.249_23.peg, 1053240.3.5197_23.peg, 1053240.3.2719_12.peg, 1053240.3.3158_11.peg, 1053240.3.3699_14.peg, 1053240.3.5307_13.peg, 1053240.3.3104.peg, WP_000287815.1, WP_001251924.1, IK9_RS29140, WP_000562128.1, IK9_RS15570, IK9_RS09430, WP_000224188.1, 1053240.3.1119.peg, 1053240.3.1931.peg, 1053240.3.2241.peg, 1053240.3.2314.peg, 1053240.3.2371.peg, 1053240.3.2399.peg, 1053240.3.2942.peg, 1053240.3.3312.peg, 1053240.3.5214.peg, 1053240.3.5335.peg, 1053240.3.5482.peg, IK9_RS11400, WP_000312927.1, WP_000648383.1, WP_001215262.1, IK9_RS13570, 1053240.3.1870_16.peg, 1053240.3.3362_15.peg